Lactobacillus fermentum 3872 (Tjmoutinho/Lactobacillus): Pyrimidine metabolism
Organism: Limosilactobacillus fermentum 3872
42 reactions and 48 genes.
The model file names no subsystems; reactions are grouped by the subsystem or pathway that their identifiers have in BiGG, VMH, KEGG or MetaCyc, so a group may be only a fragment of its pathway.

1. ATP:CMP phosphotransferase (rxn00364_c), EC 2.7.4.14, 2.7.4.25
   ATP + CMP + H+ <-> ADP + CDP  (cytosol)
   Genes: 1381124_._3_._peg_._1386

2. 2'-Deoxycytidine diphosphate:oxidized-thioredoxin 2'-oxidoreductase (rxn06076_c), EC 1.17.4.1
   CDP + trdrd -> H2O + dCDP + trdox  (cytosol)
   Genes: (1381124_._3_._peg_._1219 or 1381124_._3_._peg_._1220 or 1381124_._3_._peg_._1459) and (1381124_._3_._peg_._1221 or 1381124_._3_._peg_._1458) and (1381124_._3_._peg_._1222 or 1381124_._3_._peg_._585)

3. ATP:dCDP phosphotransferase (rxn01673_c), EC 2.7.4.6
   ATP + dCDP <-> ADP + dCTP  (cytosol)
   Genes: 1381124_._3_._peg_._1664

4. ATP:dCMP phosphotransferase (rxn01219_c), EC 2.7.4.14, 2.7.4.25
   ATP + H+ + dCMP <-> ADP + dCDP  (cytosol)
   Genes: 1381124_._3_._peg_._1386

5. NADPH:oxidized-thioredoxin oxidoreductase (rxn05289_c), EC 1.6.4.5, 1.8.1.9
   NADPH + H+ + trdox <-> NADP + trdrd  (cytosol)
   Genes: 1381124_._3_._peg_._1674 or 1381124_._3_._peg_._1675 or 1381124_._3_._peg_._2339

6. 2'-Deoxyuridine 5'-triphosphate:oxydized-thioredoxin 2'-oxidoreductase (rxn05235_c), EC 1.17.4.2
   CTP + trdrd -> H2O + dCTP + trdox  (cytosol)
   Genes: 1381124_._3_._peg_._2003

7. 2'-Deoxyuridine 5'-triphosphate:oxydized-thioredoxin 2'-oxidoreductase (rxn05236_c), EC 1.17.4.2
   UTP + trdrd -> H2O + dUTP + trdox  (cytosol)
   Genes: 1381124_._3_._peg_._2003

8. ATP:dUDP phosphotransferase (rxn01678_c), EC 2.7.4.6
   ATP + dUDP <-> ADP + dUTP  (cytosol)
   Genes: 1381124_._3_._peg_._1664

9. dUTP nucleotidohydrolase (rxn01519_c), EC 3.6.1.19, 3.6.1.23
   H2O + dUTP -> PPi + 2 H+ + dUMP  (cytosol)
   Genes: 1381124_._3_._peg_._1192 or 1381124_._3_._peg_._1406

10. ATP:deoxyuridine 5'-phosphotransferase (rxn01518_c), EC 2.7.1.21
   ATP + Deoxyuridine <-> ADP + H+ + dUMP  (cytosol)
   Genes: 1381124_._3_._peg_._2037

11. ATP:dUMP phosphotransferase (rxn01517_c), EC 2.7.4.4, 2.7.4.9
   ATP + H+ + dUMP <-> ADP + dUDP  (cytosol)
   Genes: 1381124_._3_._peg_._1444

12. 5,10-Methylenetetrahydrofolate:dUMP C-methyltransferase (rxn01520_c), EC 2.1.1.45
   5-10-Methylenetetrahydrofolate + dUMP -> dTMP + Dihydrofolate  (cytosol)
   Genes: 1381124_._3_._peg_._2225

13. ATP:thymidine 5'-phosphotransferase (rxn01143_c), EC 2.7.1.21
   ATP + Thymidine <-> ADP + H+ + dTMP  (cytosol)
   Genes: 1381124_._3_._peg_._2037

14. ATP:dTMP phosphotransferase (rxn01513_c), EC 2.7.4.12, 2.7.4.13, 2.7.4.9
   ATP + H+ + dTMP <-> ADP + dTDP  (cytosol)
   Genes: 1381124_._3_._peg_._288

15. ATP:dTDP phosphotransferase (rxn01512_c), EC 2.7.4.6
   ATP + dTDP <-> ADP + TTP  (cytosol)
   Genes: 1381124_._3_._peg_._1664

16. 2'-Deoxyuridine 5'-diphosphate:oxidized-thioredoxin 2'-oxidoreductase (rxn06075_c), EC 1.17.4.1
   UDP + trdrd -> H2O + dUDP + trdox  (cytosol)
   Genes: (1381124_._3_._peg_._1219 or 1381124_._3_._peg_._1220 or 1381124_._3_._peg_._1459) and (1381124_._3_._peg_._1221 or 1381124_._3_._peg_._1458) and (1381124_._3_._peg_._1222 or 1381124_._3_._peg_._585)

17. ATP:CDP phosphotransferase (rxn00409_c), EC 2.7.4.6
   ATP + CDP <-> ADP + CTP  (cytosol)
   Genes: 1381124_._3_._peg_._1664

18. UTP:ammonia ligase(ADP-forming) (rxn00410_c), EC 6.3.4.2
   ATP + NH3 + UTP <-> ADP + Phosphate + CTP + 2 H+  (cytosol)
   Genes: 1381124_._3_._peg_._1074 or 1381124_._3_._peg_._1814

19. Cytosine aminohydrolase (rxn00717_c), EC 3.5.4.1
   H2O + H+ + Cytosine -> NH3 + Uracil  (cytosol)
   Genes: 1381124_._3_._peg_._156 or 1381124_._3_._peg_._157 or 1381124_._3_._peg_._158

20. 5,6-Dihydrouracil:NAD+ oxidoreductase (rxn00719_c), EC 1.3.1.1
   NAD + Hydrouracil <-> NADH + H+ + Uracil  (cytosol)
   Genes: 1381124_._3_._peg_._474

21. uracil hydro-lyase (adding D-ribose 5-phosphate;pseudouridine-5'-phosphate-forming) (rxn00776_c), EC 3.2.-.-, 4.2.1.70
   Uracil + ribose-5-phosphate -> H2O + Pseudouridine 5'-phosphate  (cytosol)
   Genes: 1381124_._3_._peg_._1392 and 1381124_._3_._peg_._1827

22. UMP:diphosphate phospho-alpha-D-ribosyltransferase (rxn00711_c), EC 2.4.2.9
   Uracil + PRPP -> PPi + H+ + UMP  (cytosol)
   Genes: 1381124_._3_._peg_._2042 and 1381124_._3_._peg_._2364

23. GTP:uridine 5'-phosphotransferase (rxn00713_c), EC 2.7.1.48
   GTP + Uridine <-> GDP + H+ + UMP  (cytosol)
   Genes: 1381124_._3_._peg_._89

24. ATP:UMP phosphotransferase (rxn00119_c), EC 2.7.4.14, 2.7.4.22, 2.7.4.4
   ATP + H+ + UMP <-> ADP + UDP  (cytosol)
   Genes: 1381124_._3_._peg_._780 or 1381124_._3_._peg_._1444

25. ATP:uridine 5'-phosphotransferase (rxn00709_c), EC 2.7.1.48
   ATP + Uridine <-> ADP + H+ + UMP  (cytosol)
   Genes: 1381124_._3_._peg_._89

26. ITP:uridine 5'-phosphotransferase (rxn00715_c), EC 2.7.1.48
   ITP + Uridine <-> H+ + IDP + UMP  (cytosol)
   Genes: 1381124_._3_._peg_._89

27. ITP:cytidine 5'-phosphotransferase (rxn00707_c), EC 2.7.1.48
   ITP + Cytidine <-> CMP + H+ + IDP  (cytosol)
   Genes: 1381124_._3_._peg_._1386

28. dCMP aminohydrolase (rxn01217_c), EC 3.5.4.12
   H2O + H+ + dCMP -> NH3 + dUMP  (cytosol)
   Genes: 1381124_._3_._peg_._1878

29. Orotidine-5'-phosphate:diphosphate phospho-alpha-D-ribosyl-transferase (rxn01362_c), EC 2.4.2.10
   PRPP + Orotate -> PPi + H+ + Orotidylic acid  (cytosol)
   Genes: 1381124_._3_._peg_._2366 or 1381124_._3_._peg_._399

30. orotidine-5'-phosphate carboxy-lyase (UMP-forming) (rxn00710_c), EC 4.1.1.23
   H+ + Orotidylic acid -> CO2 + UMP  (cytosol)
   Genes: 1381124_._3_._peg_._2365

31. (S)-Dihydroorotate amidohydrolase (rxn01465_c), EC 3.5.2.3
   H2O + S-Dihydroorotate <-> H+ + N-Carbamoyl-L-aspartate  (cytosol)
   Genes: 1381124_._3_._peg_._1035

32. GTP:cytidine 5'-phosphotransferase (rxn00369_c), EC 2.7.1.-, 2.7.1.48
   GTP + Cytidine <-> GDP + CMP + H+  (cytosol)
   Genes: 1381124_._3_._peg_._89

33. 5-Methylcytosine aminohydrolase (rxn01025_c), EC 3.5.4.1
   H2O + H+ + 5-Methylcytosine -> NH3 + Thymine  (cytosol)
   Genes: 1381124_._3_._peg_._156 or 1381124_._3_._peg_._157 or 1381124_._3_._peg_._158

34. 5,6-Dihydrothymine:NAD+ oxidoreductase (rxn01027_c), EC 1.3.1.1
   NAD + Dihydrothymine <-> NADH + H+ + Thymine  (cytosol)
   Genes: 1381124_._3_._peg_._474

35. hydrogen-carbonate:L-glutamine amido-ligase (ADP-forming, carbamate-phosphorylating) (rxn00414_c), EC 6.3.5.5
   H2O + 2 ATP + L-Glutamine + H2CO3 -> 2 ADP + Phosphate + L-Glutamate + 2 H+ + Carbamoylphosphate  (cytosol)
   Genes: (1381124_._3_._peg_._1036 or 1381124_._3_._peg_._1037 or 1381124_._3_._peg_._105 or 1381124_._3_._peg_._106 or 1381124_._3_._peg_._1828 or 1381124_._3_._peg_._1829) and (1381124_._3_._peg_._1038 or 1381124_._3_._peg_._104 or 1381124_._3_._peg_._1830 or 1381124_._3_._peg_._1831)

36. Carbamoyl-phosphate:L-aspartate carbamoyltransferase (rxn01018_c), EC 2.1.3.2
   L-Aspartate + Carbamoylphosphate -> Phosphate + H+ + N-Carbamoyl-L-aspartate  (cytosol)
   Genes: 1381124_._3_._peg_._1034

37. ATP:cytidine 5'-phosphotransferase (rxn00365_c), EC 2.7.1.-, 2.7.1.213, 2.7.1.48
   ATP + Cytidine <-> ADP + CMP + H+  (cytosol)
   Genes: 1381124_._3_._peg_._89

38. Deoxycytidine aminohydrolase (rxn01800_c), EC 3.5.4.14, 3.5.4.5
   H2O + H+ + Deoxycytidine -> NH3 + Deoxyuridine  (cytosol)
   Genes: 1381124_._3_._peg_._1570

39. Cytidine aminohydrolase (rxn01368_c), EC 3.5.4.5
   H2O + H+ + Cytidine -> NH3 + Uridine  (cytosol)
   Genes: 1381124_._3_._peg_._1570

40. ATP:UDP phosphotransferase (rxn00117_c), EC 2.7.4.6
   ATP + UDP <-> ADP + UTP  (cytosol)
   Genes: 1381124_._3_._peg_._1664

41. UTP:L-glutamine amido-ligase (ADP-forming) (rxn00412_c), EC 6.3.4.2
   H2O + ATP + L-Glutamine + UTP -> ADP + Phosphate + L-Glutamate + CTP + 2 H+  (cytosol)
   Genes: 1381124_._3_._peg_._1074 or 1381124_._3_._peg_._1814

42. UTP:cytidine 5'-phosphotransferase (rxn00368_c), EC 2.7.1.48
   UTP + Cytidine <-> UDP + CMP + H+  (cytosol)
   Genes: 1381124_._3_._peg_._89

Genes: 1381124_._3_._peg_._1386, 1381124_._3_._peg_._1664, 1381124_._3_._peg_._2003, 1381124_._3_._peg_._2365, 1381124_._3_._peg_._156, 1381124_._3_._peg_._157, 1381124_._3_._peg_._158, 1381124_._3_._peg_._1878, 1381124_._3_._peg_._2366, 1381124_._3_._peg_._399, 1381124_._3_._peg_._1035, 1381124_._3_._peg_._89, 1381124_._3_._peg_._2037, 1381124_._3_._peg_._474, 1381124_._3_._peg_._1392, 1381124_._3_._peg_._1827, 1381124_._3_._peg_._2042, 1381124_._3_._peg_._2364, 1381124_._3_._peg_._1074, 1381124_._3_._peg_._1814, 1381124_._3_._peg_._1034, 1381124_._3_._peg_._1036, 1381124_._3_._peg_._1037, 1381124_._3_._peg_._105, 1381124_._3_._peg_._106, 1381124_._3_._peg_._1828, 1381124_._3_._peg_._1829, 1381124_._3_._peg_._1038, 1381124_._3_._peg_._104, 1381124_._3_._peg_._1830, 1381124_._3_._peg_._1831, 1381124_._3_._peg_._1444, 1381124_._3_._peg_._1570, 1381124_._3_._peg_._1219, 1381124_._3_._peg_._1220, 1381124_._3_._peg_._1459, 1381124_._3_._peg_._1221, 1381124_._3_._peg_._1458, 1381124_._3_._peg_._1222, 1381124_._3_._peg_._585, 1381124_._3_._peg_._780, 1381124_._3_._peg_._1192, 1381124_._3_._peg_._1406, 1381124_._3_._peg_._288, 1381124_._3_._peg_._1674, 1381124_._3_._peg_._1675, 1381124_._3_._peg_._2339, 1381124_._3_._peg_._2225